# Glycolysis / Gluconeogenesis - Haemophilus influenzae CGSHiCZ412602
KEGG pathway hia00010
Organism: Haemophilus influenzae CGSHiCZ412602 (Prokaryotes > Bacteria > other Gammaproteobacteria > Haemophilus)
Projected from a reference pathway through KEGG orthologs, so not all of it need apply to this organism.
Class: Metabolism > Carbohydrate metabolism

[Gluconeogenesis, oxaloacetate => fructose-6P (module M00003, complete in this genome)]
Step 1: Oxaloacetate => Phosphoenolpyruvate. ATP + Oxaloacetate <=> ADP + Phosphoenolpyruvate + CO2 (R00341, EC 4.1.1.49). Catalysed by phosphoenolpyruvate carboxykinase (ATP): pckA (H733_1638).
Step 2: Phosphoenolpyruvate <=> 2-Phospho-D-glycerate. 2-Phospho-D-glycerate <=> Phosphoenolpyruvate + H2O (R00658, EC 4.2.1.11). Catalysed by enolase 1/2/3: H733_1504.
Step 3: 2-Phospho-D-glycerate <=> 3-Phospho-D-glycerate (R01518, EC 5.4.2.11). Catalysed by 2,3-bisphosphoglycerate-dependent phosphoglycerate mutase: H733_1696.
Step 4: 3-Phospho-D-glycerate <=> 3-Phospho-D-glyceroyl phosphate. ATP + 3-Phospho-D-glycerate <=> ADP + 3-Phospho-D-glyceroyl phosphate (R01512, EC 2.7.2.3). Catalysed by phosphoglycerate kinase: H733_0407.
Step 5: 3-Phospho-D-glyceroyl phosphate <=> D-Glyceraldehyde 3-phosphate. D-Glyceraldehyde 3-phosphate + Orthophosphate + NAD+ <=> 3-Phospho-D-glyceroyl phosphate + NADH + H+ (R01061, EC 1.2.1.12). Catalysed by glyceraldehyde 3-phosphate dehydrogenase (phosphorylating): H733_0736.
Step 6: D-Glyceraldehyde 3-phosphate <=> Glycerone phosphate (R01015, EC 5.3.1.1). Catalysed by triosephosphate isomerase (TIM): H733_0585.
Step 7: Glycerone phosphate + D-Glyceraldehyde 3-phosphate <=> D-Fructose 1,6-bisphosphate. D-Fructose 1,6-bisphosphate <=> Glycerone phosphate + D-Glyceraldehyde 3-phosphate (R01068, EC 4.1.2.13). Catalysed by fructose-bisphosphate aldolase, class II: H733_0406.
Step 8: D-Fructose 1,6-bisphosphate => D-Fructose 6-phosphate. D-Fructose 1,6-bisphosphate + H2O <=> D-Fructose 6-phosphate + Orthophosphate (R00762, EC 3.1.3.11). Catalysed by fructose-1,6-bisphosphatase II: H733_0558; fructose-1,6-bisphosphatase I: H733_1235.

[Pyruvate oxidation, pyruvate => acetyl-CoA (module M00307, complete in this genome)]
Step 1: Pyruvate + Thiamin diphosphate => 2-(alpha-Hydroxyethyl)thiamine diphosphate. Pyruvate + Thiamin diphosphate <=> 2-(alpha-Hydroxyethyl)thiamine diphosphate + CO2 (R00014, EC 1.2.4.1). Catalysed by pyruvate dehydrogenase E1 component: H733_0852.
Step 2: 2-(alpha-Hydroxyethyl)thiamine diphosphate + Enzyme N6-(lipoyl)lysine <=> [Dihydrolipoyllysine-residue acetyltransferase] S-acetyldihydrolipoyllysine + Thiamin diphosphate (R03270, EC 1.2.4.1). Catalysed by pyruvate dehydrogenase E1 component: H733_0852.
Step 3: [Dihydrolipoyllysine-residue acetyltransferase] S-acetyldihydrolipoyllysine <=> Acetyl-CoA + Enzyme N6-(dihydrolipoyl)lysine. Acetyl-CoA + Enzyme N6-(dihydrolipoyl)lysine <=> CoA + [Dihydrolipoyllysine-residue acetyltransferase] S-acetyldihydrolipoyllysine (R02569, EC 2.3.1.12). Catalysed by pyruvate dehydrogenase E2 component (dihydrolipoyllysine-residue acetyltransferase): H733_0851.
Alternative to steps 1-3: Pyruvate => Acetyl-CoA. Pyruvate + CoA + NAD+ <=> Acetyl-CoA + CO2 + NADH + H+ (R00209, EC 1.2.1.104). Catalysed by pyruvate dehydrogenase E1 component: H733_0852; dihydrolipoyl dehydrogenase: H733_0850; pyruvate dehydrogenase E2 component (dihydrolipoyllysine-residue acetyltransferase): H733_0851.
Step 4: Enzyme N6-(dihydrolipoyl)lysine <=> Enzyme N6-(lipoyl)lysine. Enzyme N6-(dihydrolipoyl)lysine + NAD+ <=> Enzyme N6-(lipoyl)lysine + NADH + H+ (R07618, EC 1.8.1.4). Catalysed by dihydrolipoyl dehydrogenase: H733_0850.

[Glycolysis (Embden-Meyerhof pathway), glucose => pyruvate (module M00001, partly present)]
Step 1: alpha-D-Glucose => alpha-D-Glucose 6-phosphate. Reaction R01786 or R02189 or R09085. No gene is listed for this step.
Step 2: alpha-D-Glucose 6-phosphate <=> D-Fructose 6-phosphate (R13199, EC 5.3.1.9). Catalysed by glucose-6-phosphate isomerase: H733_1166.
Step 3: D-Fructose 6-phosphate => D-Fructose 1,6-bisphosphate. ATP + D-Fructose 6-phosphate <=> ADP + D-Fructose 1,6-bisphosphate (R00756, EC 2.7.1.11). Catalysed by 6-phosphofructokinase 1: H733_1457.
Step 4: D-Fructose 1,6-bisphosphate <=> Glycerone phosphate + D-Glyceraldehyde 3-phosphate. Reaction R01068 (H733_0406), as in step 7 of module M00003.
Step 5: Glycerone phosphate <=> D-Glyceraldehyde 3-phosphate. Reaction R01015 (H733_0585), as in step 6 of module M00003.
Step 6: D-Glyceraldehyde 3-phosphate <=> 3-Phospho-D-glyceroyl phosphate. Reaction R01061 (H733_0736), as in step 5 of module M00003.
Step 7: 3-Phospho-D-glyceroyl phosphate <=> 3-Phospho-D-glycerate. Reaction R01512 (H733_0407), as in step 4 of module M00003.
Step 8: 3-Phospho-D-glycerate <=> 2-Phospho-D-glycerate. Reaction R01518 (H733_1696), as in step 3 of module M00003.
Step 9: 2-Phospho-D-glycerate <=> Phosphoenolpyruvate. Reaction R00658 (H733_1504), as in step 2 of module M00003.
Step 10: Phosphoenolpyruvate => Pyruvate. ATP + Pyruvate <=> ADP + Phosphoenolpyruvate (R00200, EC 2.7.1.40). Catalysed by pyruvate kinase: H733_1162.

[Further reactions]
alpha-D-Glucose <=> beta-D-Glucose (R01602, EC 5.1.3.3). Catalysed by aldose 1-epimerase: H733_1629.
alpha-D-Glucose 6-phosphate <=> beta-D-Glucose 6-phosphate (R02739, EC 5.1.3.15, 5.3.1.9). Catalysed by glucose-6-phosphate 1-epimerase: H733_0955; glucose-6-phosphate isomerase: H733_1166.
alpha-D-Glucose 6-phosphate <=> beta-D-Fructose 6-phosphate (R02740, EC 5.3.1.9). Catalysed by glucose-6-phosphate isomerase: H733_1166.
Ethanol <=> Acetaldehyde. Ethanol + NAD+ <=> Acetaldehyde + NADH + H+ (R00754, EC 1.1.1.1). Catalysed by S-(hydroxymethyl)glutathione dehydrogenase / alcohol dehydrogenase: H733_0069.
D-Glucose => alpha-D-Glucose 6-phosphate. Protein N(pi)-phospho-L-histidine + D-Glucose <=> Protein histidine + alpha-D-Glucose 6-phosphate (R02738, EC 2.7.1.199). Catalysed by sugar PTS system EIIA component: H733_0770.
Salicin => Salicin 6-phosphate. Protein N(pi)-phospho-L-histidine + Salicin <=> Protein histidine + Salicin 6-phosphate (R04394, EC 2.7.1.-). Catalysed by sugar PTS system EIIA component: H733_0770.
Arbutin => Arbutin 6-phosphate. Protein N(pi)-phospho-L-histidine + Arbutin <=> Protein histidine + Arbutin 6-phosphate (R05132, EC 2.7.1.-). Catalysed by sugar PTS system EIIA component: H733_0770.

[Modules complete in this genome]
Glycolysis, core module involving three-carbon compounds (M00002)
Gluconeogenesis, oxaloacetate => fructose-6P (M00003)
Pyruvate oxidation, pyruvate => acetyl-CoA (M00307)
